AGORA2 Escherichia coli MS 69 1: Sphingolipid metabolism
Organism: Escherichia coli MS 69 1
13 reactions and 7 genes.

- N-Acetyl-D-galactosaminyl-1,4-beta-N-acetylneuraminyl-2,3-alpha-D- galactosyl-1,4-beta-D-glucosylceramide + H2O ⇌ N-acetylneuraminate + GA2 in the cytosol. N-Acetyl-D-galactosaminyl-(N-acetylneuraminyl)-D-galactosyl-D-glucosylceramide Hydrolase, encoded by WP_000871496.1.
- beta-D-Galactosyl-1,4-beta-D-glucosylceramide + N-acetylneuraminate ⇌ alpha-N-acetylneuraminosyl-(2->3)-beta-D-galactosyl-(1->4)-beta-D-glucosylceramide(1-) + H2O in the cytosol. (N-Acetylneuraminyl)-D-galactosyl-D-glucosylceramide hydrolase, encoded by WP_000871496.1.
- beta-D-Galactosyl-1,4-beta-D-glucosylceramide + H2O ⇌ D-Galactose + D-glucosyl-N-acylsphingosine in the cytosol. beta-D-Galactosyl-1,4-beta-D-glucosylceramide galactohydrolase, encoded by HMPREF9534_RS18065.
- beta-D-Galactosyl-1,4-beta-D-glucosylceramide + H2O ⇌ beta D-Galactose + D-glucosyl-N-acylsphingosine in the cytosol. beta-D-Galactosyl-1,4-beta-D-glucosylceramide galactohydrolase, encoded by HMPREF9534_RS18065.
- ceramide 1-phosphate(2-) + H2O → N-acylsphingosine + phosphate in the cytosol. Phosphatidate Phosphatase (EC 3.1.3.4), encoded by WP_001309561.1.
- N-acylsphingosine + Phosphatidylcholine → diglyceride + sphingomyelin betaine in the cytosol. Sphingomyelin Synthase (Homo Sapiens), encoded by WP_000461657.1. MetaNetX MNXR104453.
- H2O + sphingomyelin betaine → choline phosphate(1-) + N-acylsphingosine + H+ in the cytosol. Sphingomyelin Phosphodiesterase (EC 3.1.4.12), encoded by HMPREF9534_RS07150.
- Phosphodimethylethanolamine + S-Adenosyl-L-methionine ⇌ S-Adenosyl-L-homocysteine + choline phosphate(1-) in the cytosol. S-Adenosyl-L-Methionine:Phosphodimethylethanolamine N-Methyltransferase (EC 2.1.1.103), encoded by WP_000139103.1. KEGG R06869; MetaNetX MNXR105386.
- N-methylethanolaminium phosphate(1-) + S-Adenosyl-L-methionine ⇌ Phosphodimethylethanolamine + S-Adenosyl-L-homocysteine + 2 H+ in the cytosol. S-Adenosyl-L-Methionine:Methylethanolamine Phosphate N-Methyltransferase (EC 2.1.1.103), encoded by WP_000139103.1. KEGG R06868; MetaNetX MNXR105385.
- H2O + sphingosine 1-phosphate(1-) → phosphate + sphingosine(1+) in the cytosol. Phosphatidate Phosphatase (EC 3.1.3.4), encoded by WP_001309561.1.
- N-acetylneuraminosyl-D-galactosyl-N-acetyl-D-galactosaminyl-(N-acetylneuraminosyl)-D-galactosyl-D-glucosylceramide dianion + H2O → N-acetylneuraminate + ganglioside GM1 in the cytosol. Sialidase, Cytosol (Neu2), encoded by WP_000871496.1.
- H+ + Palmitoyl-CoA (n-C16:0CoA) + L-serine → (2S)-1-hydroxy-3-oxooctadecan-2-aminium + CO2 + CoA in the cytosol. Serine C-Palmitoyltransferase (EC 2.3.1.50), encoded by WP_000184796.1. KEGG R01281; MetaNetX MNXR104347.
- H2O + (2S,3R)-2-azaniumyl-3-hydroxyoctadecyl phosphate → phosphate + sphinganine(1+) in the cytosol. 3-Sn-Phosphatidate Phosphohydrolase Sphingolipid Metabolism (EC 3.1.3.4), encoded by WP_001309561.1.